One subsystem of GEM_ADVE_OB3b (junwony/OB3b_GEM), a genome-scale metabolic model of an organism or community that the file does not name: 3 reactions and 3 genes.
The model file names no subsystems; reactions are grouped by the subsystem or pathway that their identifiers have in BiGG, VMH, KEGG or MetaCyc, so a group may be only a fragment of its pathway.

reaction | equation | compartment | EC | gene rule | PMID
UDP-N-acetylmuramate:L-alanine ligase (ADP-forming) | ATP + L-Alanine + UDP-MurNAc => ADP + Phosphate + H+ + UDP-N-acetylmuramoyl-L-alanine | cytosol | 6.3.2.8 | ADVE02_v2_12773 | -
UDP-N-acetylmuramoyl-L-alanine:D-glutamate ligase(ADP-forming) | ATP + D-Glutamate + UDP-N-acetylmuramoyl-L-alanine => ADP + Phosphate + H+ + UDP-N-acetylmuramoyl-L-alanyl-D-glutamate | cytosol | 6.3.2.9 | ADVE02_v2_12776 | -
glutamate racemase | L-Glutamate <=> D-Glutamate | cytosol | 5.1.1.3 | ADVE02_v2_12784 | -

Genes: ADVE02_v2_12773, ADVE02_v2_12776, ADVE02_v2_12784

Subsystem: D-Glutamine and D-glutamate metabolism